Toluene degradation - Rhodococcus sp. WAY2
KEGG pathway rhwy00623
Organism: Rhodococcus sp. WAY2 (Prokaryotes > Bacteria > Actinomycetota > Rhodococcus)
Genes are placed on KEGG's reference pathway by orthology. The organism may not use every step.
Only part of this genome's gene assignments is listed here.
Class: Metabolism > Xenobiotics biodegradation and metabolism

## Reactions
* Toluene => Benzyl alcohol. Benzyl alcohol + 2 Oxidized ferredoxin + H2O <=> Toluene + Oxygen + 2 Reduced ferredoxin + 2 H+ (R02550, EC 1.14.13.-). Catalysed by toluene monooxygenase system protein A: tmoA (GFS60_06226); toluene monooxygenase system ferredoxin subunit: tmoC (GFS60_06224); toluene monooxygenase system protein E: tmoE (GFS60_06222).
* Toluene => 3-Cresol. Toluene + Oxygen + NADPH + H+ <=> 3-Cresol + NADP+ + H2O (R03562, EC 1.14.13.-). Catalysed by toluene monooxygenase system protein A: tmoA; toluene monooxygenase system ferredoxin subunit: tmoC; toluene monooxygenase system protein E: tmoE.
* Toluene => 4-Cresol. Toluene + NADH + H+ + Oxygen <=> 4-Cresol + NAD+ + H2O (R05666, EC 1.14.13.236). Catalysed by toluene monooxygenase system protein A: tmoA; toluene monooxygenase system ferredoxin subunit: tmoC; toluene monooxygenase system protein E: tmoE.
* 4-Methylcatechol => 3-Methyl-cis,cis-hexadienedioate. 4-Methylcatechol + Oxygen <=> 3-Methyl-cis,cis-hexadienedioate (R05299, EC 1.13.11.1). Catalysed by catechol 1,2-dioxygenase: catA (GFS60_03790), catA (GFS60_03962).
* 3-Methyl-cis,cis-hexadienedioate => 4-Methylmuconolactone. 4-Methylmuconolactone <=> 3-Methyl-cis,cis-hexadienedioate (R05300, EC 5.5.1.1). Catalysed by muconate cycloisomerase: catB (GFS60_03963).
* 3-Methyl-cis,cis-hexadienedioate <=> 3-Methylmuconolactone (R09229, EC 5.5.1.1). Catalysed by muconate cycloisomerase: catB.
* 2-Chloro-5-methylmaleylacetate => 5-Methylmaleylacetate. 2-Chloro-5-methylmaleylacetate + NADH + H+ <=> 5-Methylmaleylacetate + NAD+ + Hydrochloric acid (R09223, EC 1.3.1.32). Catalysed by maleylacetate reductase: GFS60_04455.
* 5-Methylmaleylacetate => 2-Methyl-3-oxoadipate. 5-Methylmaleylacetate + NADH + H+ <=> 2-Methyl-3-oxoadipate + NAD+ (R09224, EC 1.3.1.32). Catalysed by maleylacetate reductase: GFS60_04455.
